Selenocompound metabolism in Ehrlichia chaffeensis str. Heartland
Subsystem of 1249651.3 (emmamglass/Bacterial_Pathogens_GENRE_Database), a genome-scale metabolic model of Ehrlichia chaffeensis str. Heartland. It holds 6 reactions and 10 genes.
The model file names no subsystems; reactions are grouped by the subsystem or pathway that their identifiers have in BiGG, VMH, KEGG or MetaCyc, so a group may be only a fragment of its pathway.
The model names genes by KEGG entries, such as ech:ECH_0649. These are probably homologs, not this organism's own genes.

1. Hydrogen selenide:NADP+ oxidoreductase (rxn32752_c), EC 1.8.1.-, 1.8.1.9
   Selenite + 3 NADPH + 4 H+ <-> Selenide + 3 H2O + 3 NADP  (cytosol)
   Genes: ech:ECH_0649 or sali:L593_11230 or ech:ECH_0735 or mkn:MKAN_27165

2. L-Selenocysteine Selenide-Lyase (L-Alanine-Forming) (rxn06421_c), EC 4.4.1.16
   Selenocysteine + AH2 <-> L-Alanine + Selenide + A  (cytosol)

3. methaneselenol:NADP+ oxidoreductase (rxn16213_c), EC 1.8.1.9
   Methylselenic acid + 2 NADPH + 3 H+ <-> Methaneselenol + 2 H2O + 2 NADP  (cytosol)
   Genes: ech:ECH_0649 or sali:L593_11230 or ech:ECH_0735 or mkn:MKAN_27165

4. ATP:selenate adenylyltransferase (rxn23129_c), EC 2.7.7.4
   Selenate + ATP <-> PPi + Adenylylselenate  (cytosol)
   Genes: rpe:RPE_1761 or star:G3545_22785 or talb:FTW19_00855 or cdq:BOQ54_18705

5. 5-methyltetrahydropteroyltri-L-glutamate:L-selenohomocysteine Se-methyltransferase (rxn16206_c), EC 2.1.1.13, 2.1.1.14
   5-Methyltetrahydropteroyltri-L-glutamate + Selenohomocysteine <-> Tetrahydropteroyltri-L-glutamate + Selenomethionine  (cytosol)
   Genes: daa:AKL17_2636

6. Selenomethionine:tRNAMet ligase (AMP-forming) (rxn06781_c), EC 6.1.1.10
   ATP + 2 H+ + Selenomethionine + tRNA(Met) <-> Selenomethionyl-tRNA(Met) + PPi + AMP  (cytosol)
   Genes: ech:ECH_1000